De Novo Triacylglycerol Biosynthesis TG(14:0/18:4(6Z,9Z,12Z,15Z)/20:1(11Z)) (SMP0016799, PW017674)

Organism: Homo sapiens
Category: Metabolite Pathway / Metabolic

Summary
A triglyceride (TG, triacylglycerol, TAG, or triacylglyceride) is an ester derived from glycerol and three fatty acids. Triglycerides are the main constituents of body fat in humans and other animals, as well as vegetable fat. They are also present in the blood to enable the bidirectional transference of adipose fat and blood glucose from the liver, and are a major component of human skin oils. (Wikipedia) De novo biosynthesis of triglycerides is also known as the phosphatidic acid pathway, and it is mainly associated with the liver and adipose tissue. All membrane-localized enzymes are coloured dark green in the image. First, dihydroxyacetone phosphate (or glycerone phosphate) from glycolysis is used by the cytosolic enzyme glycerol-3-phosphate dehydrogenase [NAD(+)] to synthesize sn-glycerol 3-phosphate. Second, the mitochondrial outer membrane enzyme glycerol-3-phosphate acyltransferase esterifies an acyl-group to the sn-1 position of sn-glycerol 3-phosphate to form 1-acyl-sn-glycerol 3-phosphate (lysophosphatidic acid or LPA). The next three steps are localized to the endoplasmic reticulum membrane. The enzyme 1-acyl-sn-glycerol-3-phosphate acyltransferase converts LPA into phosphatidic acid (1,2-diacyl-sn-glycerol 3-phosphate) by esterifying an acyl-group to the sn-2 position of the glycerol backbone. Next, magnesium-dependent phosphatidate phosphatase catalyzes the conversion of phosphatidic acid into diacylglycerol. Last, the enzyme diacylglycerol O-acyltransferase synthesizes triacylglycerol from diacylglycerol and a fatty acyl-CoA.

Reactions
1. NADH + Dihydroxyacetone phosphate + Hydrogen Ion => NAD + Glycerol 3-phosphate; enzyme: Glycerol-3-phosphate dehydrogenase [NAD(+)], cytoplasmic (GPD1)
2. Tetradecanoyl-CoA + Glycerol 3-phosphate => Coenzyme A + LPA(14:0/0:0); enzyme: Glycerol-3-phosphate acyltransferase 1, mitochondrial (GPAM)
3. LPA(14:0/0:0) + Stearidonoyl-CoA => Coenzyme A + PA(14:0/18:4(6Z,9Z,12Z,15Z)); enzyme: 1-acyl-sn-glycerol-3-phosphate acyltransferase alpha (AGPAT1)
4. PA(14:0/18:4(6Z,9Z,12Z,15Z)) + Water => Phosphate + DG(14:0/18:4(6Z,9Z,12Z,15Z)/0:0); enzyme: Phosphatidate phosphatase LPIN1 (LPIN1)
5. Gondoyl-CoA + DG(14:0/18:4(6Z,9Z,12Z,15Z)/0:0) => Coenzyme A + TG(14:0/18:4(6Z,9Z,12Z,15Z)/20:1(11Z)); enzyme: Diacylglycerol O-acyltransferase 1 (DGAT1)

Linked pathways
Glycolysis via Dihydroxyacetone phosphate

Proteins
Glycerol-3-phosphate acyltransferase 1, mitochondrial (GPAM, Q9HCL2); Glycerol-3-phosphate dehydrogenase [NAD(+)], cytoplasmic (GPD1, P21695); 1-acyl-sn-glycerol-3-phosphate acyltransferase alpha (AGPAT1, Q99943); Diacylglycerol O-acyltransferase 1 (DGAT1, O75907); Phosphatidate phosphatase LPIN1 (LPIN1, Q14693)

Metabolites
Coenzyme A; DG(14:0/18:4(6Z,9Z,12Z,15Z)/0:0); Dihydroxyacetone phosphate; Glycerol 3-phosphate; Gondoyl-CoA; Hydrogen Ion; LPA(14:0/0:0); NAD; NADH; PA(14:0/18:4(6Z,9Z,12Z,15Z)); Phosphate; Stearidonoyl-CoA; TG(14:0/18:4(6Z,9Z,12Z,15Z)/20:1(11Z)); Tetradecanoyl-CoA; Water

References
PMID 18238778, PMID 21873652, PMID 16214399, PMID 8944226, PMID 24549054, PMID 7772607, PMID 14702039, PMID 17974005